# Cardiolipin Biosynthesis CL(18:1(9Z)/18:1(9Z)/14:0/20:5(5Z,8Z,11Z,14Z,17Z)) (SMP0652721)

Organism: Rattus norvegicus
Category: Metabolite Pathway / Metabolic
Propagated by homology from SMP0214583

## Summary
Cardiolipin (CL) is an important component of the inner mitochondrial membrane where it constitutes about 20% of the total lipid composition. It is essential for the optimal function of numerous enzymes that are involved in mitochondrial energy metabolism (Wikipedia). Cardiolipin biosynthesis occurs mainly in the mitochondria, but there also exists an alternative synthesis route for CDP-diacylglycerol that takes place in the endoplasmic reticulum. This second route may supplement this pathway. All membrane-localized enzymes are coloured dark green in the image. First, dihydroxyacetone phosphate (or glycerone phosphate) from glycolysis is used by the cytosolic enzyme glycerol-3-phosphate dehydrogenase [NAD(+)] to synthesize sn-glycerol 3-phosphate. Second, the mitochondrial outer membrane enzyme glycerol-3-phosphate acyltransferase esterifies an acyl-group to the sn-1 position of sn-glycerol 3-phosphate to form 1-acyl-sn-glycerol 3-phosphate (lysophosphatidic acid or LPA). Third, the enzyme 1-acyl-sn-glycerol-3-phosphate acyltransferase converts LPA into phosphatidic acid (PA or 1,2-diacyl-sn-glycerol 3-phosphate) by esterifying an acyl-group to the sn-2 position of the glycerol backbone. PA is then transferred to the inner mitochondrial membrane to continue cardiolipin synthesis. Fourth, magnesium-dependent phosphatidate cytidylyltransferase catalyzes the conversion of PA into CDP-diacylglycerol. Fifth, CDP-diacylglycerol--glycerol-3-phosphate 3-phosphatidyltransferase synthesizes phosphatidylglycerophosphate (PGP). Sixth, phosphatidylglycerophosphatase and protein-tyrosine phosphatase dephosphorylates PGP to form phosphatidylglycerol (PG). Last, cardiolipin synthase catalyzes the synthesis of cardiolipin by transferring a phosphatidyl group from a second CDP-diacylglycerol to PG. It requires a divalent metal cation cofactor.

## References
PMID 15057822, PMID 22673903, PMID 15489334, PMID 15632090